One subsystem of Path2Models BMID000000140517, a genome-scale metabolic model of Polynucleobacter necessarius subsp. necessarius (strain STIR1): 24 reactions and 16 genes.
The model assigns no subsystems; reactions are grouped by the KEGG pathway of their KEGG reaction, so a group may be only a fragment of its pathway. Arrows are two-way because the pipeline did not curate directions.

reaction | equation | compartment | EC | gene rule | PMID
UDP-4-deoxy-4-formamido-L-arabinose:undecaprenyl-phosphate 4-deoxy-4-formamido-L-arabinosyltransferase | UDP-4-deoxy-4-formamido-beta-L-arabinose + ditrans,octacis-undecaprenyl phosphate <-> 4-deoxy-4-formamido-alpha-L-arabinopyranosyl di-trans,octa-cis-undecaprenyl phosphate + UDP | intracellular | 2.4.2.-, 2.7.8.30, 2.7.8.- | Pnec_0439 | -
Phosphoenolpyruvate:UDP-N-acetyl-D-glucosamine 1-carboxyvinyl-transferase | UDP-N-acetyl-alpha-D-glucosamine(2-) + phosphoenolpyruvate <-> UDP-N-acetyl-3-O-(1-carboxylatovinyl)-alpha-D-glucosamine + phosphate | intracellular | 2.5.1.7 | Pnec_0104 | -
UDP-N-acetylmuramate:NADP+ oxidoreductase | H(+) + NADH(2-) + UDP-N-acetyl-3-O-(1-carboxylatovinyl)-alpha-D-glucosamine <-> UDP-N-acetyl-alpha-D-muramate + NAD(+) | intracellular | 1.1.1.158 | Pnec_0317 | -
UDP-glucose:NAD+ 6-oxidoreductase | H2O + UDP-D-glucose(2-) + 2 NAD(+) <-> 3 H(+) + 2 NADH(2-) + UDP-alpha-D-glucuronate(3-) | intracellular | 1.1.1.22 | Pnec_1305 | -
CDP-4-dehydro-3,6-dideoxy-D-glucose:NAD+ 3-oxydoreductase | H(+) + NADH(2-) + CDP-4-dehydro-6-deoxy-D-glucose(2-) <-> CDP-4-dehydro-3,6-dideoxy-D-glucose(2-) + H2O + NAD(+) | intracellular | 1.17.1.1 | Pnec_1442 | -
CDP-4-dehydro-3,6-dideoxy-D-glucose:NADP+ 3-oxydoreductase | H(+) + CDP-4-dehydro-6-deoxy-D-glucose(2-) + NADPH <-> CDP-4-dehydro-3,6-dideoxy-D-glucose(2-) + H2O + NADP(+) | intracellular | 1.17.1.1 | Pnec_1442 | -
UDP-N-acetylmuramate:NADP+ oxidoreductase | H(+) + UDP-N-acetyl-3-O-(1-carboxylatovinyl)-alpha-D-glucosamine + NADPH <-> NADP(+) + UDP-N-acetyl-alpha-D-muramate | intracellular | 1.1.1.158 | Pnec_0317 | -
phosphoenolpyruvate:N-acetyl-D-mannosamine C-(1-carboxyvinyl)transferase (phosphate-hydrolysing, 2-carboxy-2-oxoethyl-forming) | H2O + N-acetyl-alpha-D-mannosamine + phosphoenolpyruvate <-> N-acetylneuraminate + phosphate | intracellular | 2.5.1.56, 4.1.3.19 | Pnec_0333 | -
chitobiose N-acetylglucosaminohydrolase | N,N'-diacetylchitobiose + H2O <-> 2 N-acetyl-D-glucosamine | intracellular | 3.2.1.52 | Pnec_0418 | -
CDPglucose 4,6-hydro-lyase | CDP-4-dehydro-6-deoxy-D-glucose(2-) + H2O <-> CDP-D-glucose(2-) | intracellular | 4.2.1.45 | Pnec_0332 | -
CTP:alpha-D-glucose-1-phosphate cytidylyltransferase | H(+) + diphosphate(3-) + CDP-D-glucose(2-) <-> H(+) + CTP(3-) + alpha-D-glucose 1-phosphate(2-) | intracellular | 2.7.7.33 | Pnec_0331 | -
alpha-D-Glucose 1-phosphate 1,6-phosphomutase | alpha-D-glucose 6-phosphate(2-) <-> alpha-D-glucose 1-phosphate(2-) | intracellular | 5.4.2.10, 5.4.2.2, 5.4.2.5, 5.4.2.6, 5.4.2.8 | Pnec_0781 | -
UTP:alpha-D-glucose-1-phosphate uridylyltransferase | H(+) + diphosphate(3-) + UDP-D-glucose(2-) <-> H(+) + UTP (3-) + alpha-D-glucose 1-phosphate(2-) | intracellular | 2.7.7.9 | Pnec_1435 | -
UTP:N-acetyl-alpha-D-glucosamine-1-phosphate uridylyltransferase | H(+) + diphosphate(3-) + UDP-N-acetyl-alpha-D-glucosamine(2-) <-> H(+) + UTP (3-) + N-acetyl-alpha-D-glucosamine 1-phosphate(2-) | intracellular | 2.7.7.23 | Pnec_1707 | -
Acetyl-CoA:D-glucosamine-1-phosphate N-acetyltransferase | H(+) + CoA + N-acetyl-alpha-D-glucosamine 1-phosphate(2-) <-> acetyl-CoA(4-) + alpha-D-glucosamine 1-phosphate(1-) | intracellular | 2.3.1.157 | Pnec_1707 | -
D-Glucosamine 1-phosphate 1,6-phosphomutase | alpha-D-glucosamine 1-phosphate(1-) <-> 2-ammonio-2-deoxy-D-glucopyranose 6-phosphate(1-) | intracellular | 5.4.2.10, 5.4.2.2 | Pnec_0856 | -
L-glutamine:D-fructose-6-phosphate isomerase (deaminating) | L-glutamine zwitterion + beta-D-fructofuranose 6-phosphate(2-) <-> 2-ammonio-2-deoxy-D-glucopyranose 6-phosphate(1-) + L-glutamate | intracellular | 2.6.1.16 | Pnec_1706 | -
D-glucosamine-6-phosphate aminohydrolase (ketol isomerizing) | H2O + 2-ammonio-2-deoxy-D-glucopyranose 6-phosphate(1-) <-> NH4(+) + beta-D-fructofuranose 6-phosphate(2-) | intracellular | 3.5.99.6 | Pnec_1706 | -
alpha-D-Glucose 6-phosphate ketol-isomerase | beta-D-fructofuranose 6-phosphate(2-) <-> alpha-D-glucose 6-phosphate(2-) | intracellular | 5.3.1.9 | Pnec_0782 | -
D-mannose-6-phosphate aldose-ketose-isomerase | beta-D-fructofuranose 6-phosphate(2-) <-> D-mannopyranose 6-phosphate(2-) | intracellular | 5.3.1.8 | Pnec_0330 | -
D-mannose 6-phosphate 1,6-phosphomutase | alpha-D-mannose 1-phosphate(2-) <-> D-mannopyranose 6-phosphate(2-) | intracellular | 5.4.2.8 | Pnec_0781 | -
phosphoenolpyruvate:N-acetyl-D-mannosamine-6-phosphate C-(1-carboxyvinyl)transferase (phosphate-hydrolysing, 2-carboxy-2-oxoethyl-forming) | N-acetyl-D-mannosamine-6-phosphate + H2O + phosphoenolpyruvate <-> N-acetylneuraminate-9-phosphate + phosphate | intracellular | 2.5.1.56, 2.5.1.57 | Pnec_0333 | -
GTP:alpha-D-mannose-1-phosphate guanylyltransferase | H(+) + GTP + alpha-D-mannose 1-phosphate(2-) <-> diphosphate(3-) + GDP-alpha-D-mannose | intracellular | 2.7.7.13 | Pnec_0330 | -
GDP:D-mannose-1-phosphate guanylyltransferase | H(+) + GDP-alpha-D-mannose + phosphate <-> H(+) + GDP(2-) + alpha-D-mannose 1-phosphate(2-) | intracellular | 2.7.7.22 | Pnec_0330 | -

Genes: Pnec_0782, Pnec_0781, Pnec_1435, Pnec_1305, Pnec_0330, Pnec_1706, Pnec_0331, Pnec_1707, Pnec_0856, Pnec_0439, Pnec_0104, Pnec_0317, Pnec_0333, Pnec_0418, Pnec_0332, Pnec_1442

Subsystem: Amino sugar and nucleotide sugar metabolism